# Cardiolipin Biosynthesis CL(16:1(9Z)/16:0/20:4(5Z,8Z,11Z,14Z)/14:0) (SMP0209655, PW211348)

Organism: Homo sapiens
Category: Metabolite Pathway / Metabolic

## Reactions among these elements
1. Cytidine triphosphate + PA(16:1(9Z)/16:0) => Pyrophosphate + CDP-DG(16:1(9Z)/16:0); catalysed by Phosphatidate cytidylyltransferase 2 (CDS2)
2. Dihydroxyacetone phosphate + NADH => Glycerol 3-phosphate + NAD; catalysed by Glycerol-3-phosphate dehydrogenase [NAD(+)], cytoplasmic (GPD1)
3. CDP-DG(16:1(9Z)/16:0) + Glycerol 3-phosphate => PGP(16:1(9Z)/16:0) + Cytidine monophosphate; catalysed by CDP-diacylglycerol--glycerol-3-phosphate 3-phosphatidyltransferase, mitochondrial (PGS1)

## Proteins
Glycerol-3-phosphate dehydrogenase [NAD(+)], cytoplasmic (GPD1, P21695); 1-Acyl-sn-glycerol-3-phosphate acyltransferase epsilon (AGPAT5, Q9NUQ2); Phosphatidate cytidylyltransferase 2 (CDS2, O95674); CDP-diacylglycerol--glycerol-3-phosphate 3-phosphatidyltransferase, mitochondrial (PGS1, Q32NB8); Phosphatidylglycerophosphatase and protein-tyrosine phosphatase 1 (PTPMT1, Q8WUK0); Cardiolipin synthase (CRLS1, Q9UJA2); Glycerol-3-phosphate acyltransferase

## Genes in the diagram
GPAM

## Metabolites
CDP-DG(16:1(9Z)/16:0); Coenzyme A; Cytidine monophosphate; Cytidine triphosphate; Dihydroxyacetone phosphate; Glycerol 3-phosphate; Hydrogen Ion; LysoPA(16:1(9Z)/0:0); NAD; NADH; PA(16:1(9Z)/16:0); PG(16:0/16:0); PGP(16:1(9Z)/16:0); Phosphate; Pyrophosphate; Water

## Description
Cardiolipin (CL) is an important component of the inner mitochondrial membrane where it constitutes about 20% of the total lipid composition. It is essential for the optimal function of numerous enzymes that are involved in mitochondrial energy metabolism (Wikipedia). Cardiolipin biosynthesis occurs mainly in the mitochondria, but there also exists an alternative synthesis route for CDP-diacylglycerol that takes place in the endoplasmic reticulum. This second route may supplement this pathway. All membrane-localized enzymes are coloured dark green in the image. First, dihydroxyacetone phosphate (or glycerone phosphate) from glycolysis is used by the cytosolic enzyme glycerol-3-phosphate dehydrogenase [NAD(+)] to synthesize sn-glycerol 3-phosphate. Second, the mitochondrial outer membrane enzyme glycerol-3-phosphate acyltransferase esterifies an acyl-group to the sn-1 position of sn-glycerol 3-phosphate to form 1-acyl-sn-glycerol 3-phosphate (lysophosphatidic acid or LPA). Third, the enzyme 1-acyl-sn-glycerol-3-phosphate acyltransferase converts LPA into phosphatidic acid (PA or 1,2-diacyl-sn-glycerol 3-phosphate) by esterifying an acyl-group to the sn-2 position of the glycerol backbone. PA is then transferred to the inner mitochondrial membrane to continue cardiolipin synthesis. Fourth, magnesium-dependent phosphatidate cytidylyltransferase catalyzes the conversion of PA into CDP-diacylglycerol. Fifth, CDP-diacylglycerol--glycerol-3-phosphate 3-phosphatidyltransferase synthesizes phosphatidylglycerophosphate (PGP). Sixth, phosphatidylglycerophosphatase and protein-tyrosine phosphatase dephosphorylates PGP to form phosphatidylglycerol (PG). Last, cardiolipin synthase catalyzes the synthesis of cardiolipin by transferring a phosphatidyl group from a second CDP-diacylglycerol to PG. It requires a divalent metal cation cofactor.

## References
PMID 16678169, PMID 21173190, PMID 22409430, PMID 18238778, PMID 16460752, PMID 24549054, PMID 7772607, PMID 14702039, PMID 17974005